# 2-Oxocarboxylic acid metabolism - Cutibacterium acnes 6609
KEGG pathway pcn01210
Organism: Cutibacterium acnes 6609 (Prokaryotes > Bacteria > Actinomycetota > Cutibacterium)
Derived from the reference map by orthology, which does not show that the pathway is active here.
Class: Pathway map

Citrate cycle, first carbon oxidation, oxaloacetate => 2-oxoglutarate (module M00010, complete in this genome):
Step 1: Oxaloacetate + Acetyl-CoA => Citrate. Citrate + CoA <=> Acetyl-CoA + H2O + Oxaloacetate (R00351, EC 2.3.3.1). Catalysed by citrate synthase: TIB1ST10_07315, TIB1ST10_11580.
Step 2: Citrate => Isocitrate. Citrate <=> cis-Aconitate + H2O (R01325, EC 4.2.1.3). Catalysed by aconitate hydratase: TIB1ST10_05445. Then: Isocitrate <=> cis-Aconitate + H2O (R01900, EC 4.2.1.3). Catalysed by aconitate hydratase: TIB1ST10_05445. Alternatively: Citrate <=> Isocitrate (R01324, EC 4.2.1.3). Catalysed by aconitate hydratase: TIB1ST10_05445.
Step 3: Isocitrate => 2-Oxoglutarate. Isocitrate + NADP+ <=> Oxalosuccinate + NADPH + H+ (R01899, EC 1.1.1.42). Catalysed by isocitrate dehydrogenase: TIB1ST10_08935. Then: Oxalosuccinate <=> 2-Oxoglutarate + CO2 (R00268, EC 1.1.1.42). Catalysed by isocitrate dehydrogenase: TIB1ST10_08935. Alternatively: Isocitrate + NADP+ <=> 2-Oxoglutarate + CO2 + NADPH + H+ (R00267, EC 1.1.1.42). Catalysed by isocitrate dehydrogenase: TIB1ST10_08935.

Pyruvate oxidation, pyruvate => acetyl-CoA (module M00307, complete in this genome):
Step 1: Pyruvate + Thiamin diphosphate => 2-(alpha-Hydroxyethyl)thiamine diphosphate. Pyruvate + Thiamin diphosphate <=> 2-(alpha-Hydroxyethyl)thiamine diphosphate + CO2 (R00014, EC 1.2.4.1, 2.2.1.6). Catalysed by pyruvate dehydrogenase E1 component: aceE (TIB1ST10_05085); acetolactate synthase I/III small subunit: TIB1ST10_07070.
Step 2: 2-(alpha-Hydroxyethyl)thiamine diphosphate + Enzyme N6-(lipoyl)lysine <=> [Dihydrolipoyllysine-residue acetyltransferase] S-acetyldihydrolipoyllysine + Thiamin diphosphate (R03270, EC 1.2.4.1). Catalysed by pyruvate dehydrogenase E1 component: aceE.
Step 3: [Dihydrolipoyllysine-residue acetyltransferase] S-acetyldihydrolipoyllysine => Acetyl-CoA + Enzyme N6-(dihydrolipoyl)lysine. Acetyl-CoA + Enzyme N6-(dihydrolipoyl)lysine <=> CoA + [Dihydrolipoyllysine-residue acetyltransferase] S-acetyldihydrolipoyllysine (R02569, EC 2.3.1.12). Catalysed by pyruvate dehydrogenase E2 component (dihydrolipoyllysine-residue acetyltransferase): TIB1ST10_03580.
Alternative to steps 1-3: Pyruvate => Acetyl-CoA. Pyruvate + CoA + NAD+ <=> Acetyl-CoA + CO2 + NADH + H+ (R00209, EC 1.2.1.104). Catalysed by pyruvate dehydrogenase E1 component: aceE; dihydrolipoyl dehydrogenase: TIB1ST10_06295; pyruvate dehydrogenase E2 component (dihydrolipoyllysine-residue acetyltransferase): TIB1ST10_03580. Alternatively: 2 Reduced ferredoxin + Acetyl-CoA + CO2 + 2 H+ <=> 2 Oxidized ferredoxin + Pyruvate + CoA (R01196, EC 1.2.7.1, 1.2.7.11). Catalysed by 2-oxoglutarate/2-oxoacid ferredoxin oxidoreductase subunit alpha: TIB1ST10_09715; 2-oxoglutarate/2-oxoacid ferredoxin oxidoreductase subunit beta: TIB1ST10_09720; pyruvate-ferredoxin/flavodoxin oxidoreductase: TIB1ST10_00815. Alternatively: Pyruvate + CoA + Oxidized flavodoxin <=> Acetyl-CoA + CO2 + Reduced flavodoxin (R10866, EC 1.2.8.1). Catalysed by pyruvate-ferredoxin/flavodoxin oxidoreductase: TIB1ST10_00815.
Step 4: Enzyme N6-(dihydrolipoyl)lysine => Enzyme N6-(lipoyl)lysine. Enzyme N6-(dihydrolipoyl)lysine + NAD+ <=> Enzyme N6-(lipoyl)lysine + NADH + H+ (R07618, EC 1.8.1.4). Catalysed by dihydrolipoyl dehydrogenase: TIB1ST10_06295.

Valine/isoleucine biosynthesis, pyruvate => valine / 2-oxobutanoate => isoleucine (module M00019, partly present):
Step 1: Pyruvate => (S)-2-Acetolactate. (S)-2-Acetolactate + CO2 <=> 2 Pyruvate (R00226, EC 2.2.1.6). Catalysed by acetolactate synthase I/III small subunit: TIB1ST10_07070.
Step 2: (S)-2-Acetolactate <=> 3-Hydroxy-3-methyl-2-oxobutanoic acid (R05071, EC 1.1.1.86). Catalysed by ketol-acid reductoisomerase: TIB1ST10_07065.
Step 3: 3-Hydroxy-3-methyl-2-oxobutanoic acid => (R)-2,3-Dihydroxy-3-methylbutanoate. (R)-2,3-Dihydroxy-3-methylbutanoate + NADP+ <=> 3-Hydroxy-3-methyl-2-oxobutanoic acid + NADPH + H+ (R04440, EC 1.1.1.86). Catalysed by ketol-acid reductoisomerase: TIB1ST10_07065.
Alternative to steps 2-3: (S)-2-Acetolactate => (R)-2,3-Dihydroxy-3-methylbutanoate. (R)-2,3-Dihydroxy-3-methylbutanoate + NADP+ <=> (S)-2-Acetolactate + NADPH + H+ (R04439, EC 1.1.1.86). Catalysed by ketol-acid reductoisomerase: TIB1ST10_07065.
Step 4: (R)-2,3-Dihydroxy-3-methylbutanoate => 3-Methyl-2-oxobutanoic acid. Reaction R04441. No gene is listed for this step.
Step 5: 3-Methyl-2-oxobutanoic acid <=> L-Valine. L-Valine + 2-Oxoglutarate <=> 3-Methyl-2-oxobutanoic acid + L-Glutamate (R01214, EC 2.6.1.42). Catalysed by branched-chain amino acid aminotransferase: TIB1ST10_07045.
Step 6: New starting compound: 2-Oxobutanoate => (S)-2-Aceto-2-hydroxybutanoate. Pyruvate + 2-Oxobutanoate <=> (S)-2-Aceto-2-hydroxybutanoate + CO2 (R08648, EC 2.2.1.6). Catalysed by acetolactate synthase I/III small subunit: TIB1ST10_07070.
Step 7: (S)-2-Aceto-2-hydroxybutanoate <=> (R)-3-Hydroxy-3-methyl-2-oxopentanoate (R05069, EC 1.1.1.86). Catalysed by ketol-acid reductoisomerase: TIB1ST10_07065.
Step 8: (R)-3-Hydroxy-3-methyl-2-oxopentanoate => (R)-2,3-Dihydroxy-3-methylpentanoate. (R)-2,3-Dihydroxy-3-methylpentanoate + NADP+ <=> (R)-3-Hydroxy-3-methyl-2-oxopentanoate + NADPH + H+ (R05068, EC 1.1.1.86). Catalysed by ketol-acid reductoisomerase: TIB1ST10_07065.
Step 9: (R)-2,3-Dihydroxy-3-methylpentanoate => (S)-3-Methyl-2-oxopentanoic acid. Reaction R05070. No gene is listed for this step.
Step 10: (S)-3-Methyl-2-oxopentanoic acid <=> L-Isoleucine. L-Isoleucine + 2-Oxoglutarate <=> (S)-3-Methyl-2-oxopentanoic acid + L-Glutamate (R02199, EC 2.6.1.42). Catalysed by branched-chain amino acid aminotransferase: TIB1ST10_07045.

Ornithine biosynthesis, glutamate => ornithine (module M00028, partly present):
Step 1: L-Glutamate => N-Acetyl-L-glutamate. Acetyl-CoA + L-Glutamate <=> CoA + N-Acetyl-L-glutamate (R00259, EC 2.3.1.1). Catalysed by glutamate N-acetyltransferase / amino-acid N-acetyltransferase: TIB1ST10_06945.
Step 2: N-Acetyl-L-glutamate => N-Acetyl-L-glutamate 5-phosphate. ATP + N-Acetyl-L-glutamate <=> ADP + N-Acetyl-L-glutamate 5-phosphate (R02649, EC 2.7.2.8). Catalysed by acetylglutamate kinase: TIB1ST10_06940.
Step 3: N-Acetyl-L-glutamate 5-phosphate => N-Acetyl-L-glutamate 5-semialdehyde. N-Acetyl-L-glutamate 5-semialdehyde + Orthophosphate + NADP+ <=> N-Acetyl-L-glutamate 5-phosphate + NADPH + H+ (R03443, EC 1.2.1.38). Catalysed by N-acetyl-gamma-glutamyl-phosphate reductase: TIB1ST10_06950.
Step 4: N-Acetyl-L-glutamate 5-semialdehyde => N-Acetylornithine. Reaction R02283. No gene is listed for this step.
Step 5: N-Acetylornithine => L-Ornithine. N-Acetylornithine + L-Glutamate <=> L-Ornithine + N-Acetyl-L-glutamate (R02282, EC 2.3.1.35). Catalysed by glutamate N-acetyltransferase / amino-acid N-acetyltransferase: TIB1ST10_06945.

Further reactions:
3-Methyl-2-oxobutanoic acid + Acetyl-CoA => alpha-Isopropylmalate. alpha-Isopropylmalate + CoA <=> Acetyl-CoA + 3-Methyl-2-oxobutanoic acid + H2O (R01213, EC 2.3.3.13). Catalysed by 2-isopropylmalate synthase: TIB1ST10_04845.
L-Aspartate => 4-Phospho-L-aspartate. ATP + L-Aspartate <=> ADP + 4-Phospho-L-aspartate (R00480, EC 2.7.2.4). Catalysed by aspartate kinase: TIB1ST10_10925.
4-Phospho-L-aspartate => L-Aspartate 4-semialdehyde. L-Aspartate 4-semialdehyde + Orthophosphate + NADP+ <=> 4-Phospho-L-aspartate + NADPH + H+ (R02291, EC 1.2.1.11). Catalysed by aspartate-semialdehyde dehydrogenase: TIB1ST10_01635.
2-Oxoglutarate => Succinyl-CoA. 2 Reduced ferredoxin + Succinyl-CoA + CO2 + 2 H+ <=> 2 Oxidized ferredoxin + 2-Oxoglutarate + CoA (R01197, EC 1.2.7.11, 1.2.7.3). Catalysed by 2-oxoglutarate/2-oxoacid ferredoxin oxidoreductase subunit alpha: TIB1ST10_09715; 2-oxoglutarate/2-oxoacid ferredoxin oxidoreductase subunit beta: TIB1ST10_09720.
2-Oxoglutarate => Succinyl-CoA. 2-Oxoglutarate + CoA + NAD+ <=> Succinyl-CoA + CO2 + NADH + H+ (R08549, EC 1.2.1.105). Catalysed by dihydrolipoyl dehydrogenase: TIB1ST10_06295; multifunctional 2-oxoglutarate metabolism enzyme: kgd (TIB1ST10_06460).
2-Oxoadipate => Glutaryl-CoA. 2-Oxoadipate + CoA + NAD+ <=> Glutaryl-CoA + CO2 + NADH + H+ (R01933, EC 1.2.1.-). Catalysed by dihydrolipoyl dehydrogenase: TIB1ST10_06295.
2-Oxoadipate <=> L-2-Aminoadipate. L-2-Aminoadipate + 2-Oxoglutarate <=> 2-Oxoadipate + L-Glutamate (R01939, EC 2.6.1.39). Catalysed by 2-aminoadipate transaminase: TIB1ST10_11895.
3-Methyl-2-oxobutanoic acid => 2-Methylpropanoyl-CoA. 3-Methyl-2-oxobutanoic acid + CoA + NAD+ <=> 2-Methylpropanoyl-CoA + CO2 + NADH + H+ (R01210, EC 1.2.1.25). Catalysed by 2-oxoisovalerate dehydrogenase E1 component subunit alpha: TIB1ST10_10625; 2-oxoisovalerate dehydrogenase E1 component subunit beta: TIB1ST10_10620; dihydrolipoyl dehydrogenase: TIB1ST10_06295; 2-oxoisovalerate dehydrogenase E2 component (dihydrolipoyl transacylase): TIB1ST10_10615.
2-Oxobutanoate <=> (S)-2-Aminobutanoate. (S)-2-Aminobutanoate + 2-Oxoglutarate <=> 2-Oxobutanoate + L-Glutamate (R10991, EC 2.6.1.42). Catalysed by branched-chain amino acid aminotransferase: TIB1ST10_07045.
(S)-3-Methyl-2-oxopentanoic acid => (S)-2-Methylbutanoyl-CoA. (S)-3-Methyl-2-oxopentanoic acid + CoA + NAD+ <=> (S)-2-Methylbutanoyl-CoA + CO2 + NADH + H+ (R03171, EC 1.2.1.25). Catalysed by 2-oxoisovalerate dehydrogenase E1 component subunit alpha: TIB1ST10_10625; 2-oxoisovalerate dehydrogenase E1 component subunit beta: TIB1ST10_10620; dihydrolipoyl dehydrogenase: TIB1ST10_06295; 2-oxoisovalerate dehydrogenase E2 component (dihydrolipoyl transacylase): TIB1ST10_10615.
4-Methyl-2-oxopentanoate <=> L-Leucine. L-Leucine + 2-Oxoglutarate <=> 4-Methyl-2-oxopentanoate + L-Glutamate (R01090, EC 2.6.1.42). Catalysed by branched-chain amino acid aminotransferase: TIB1ST10_07045.
4-Methyl-2-oxopentanoate => 3-Methylbutanoyl-CoA. 4-Methyl-2-oxopentanoate + CoA + NAD+ <=> 3-Methylbutanoyl-CoA + CO2 + NADH + H+ (R01651, EC 1.2.1.25). Catalysed by 2-oxoisovalerate dehydrogenase E1 component subunit alpha: TIB1ST10_10625; 2-oxoisovalerate dehydrogenase E1 component subunit beta: TIB1ST10_10620; dihydrolipoyl dehydrogenase: TIB1ST10_06295; 2-oxoisovalerate dehydrogenase E2 component (dihydrolipoyl transacylase): TIB1ST10_10615.
L-Alanine <=> Pyruvate. L-Alanine + Glyoxylate <=> Pyruvate + Glycine (R00369, EC 2.6.1.-). Catalysed by 2-aminoadipate transaminase: TIB1ST10_11895.
Links 2-Oxo-5-methylthiopentanoic acid and Homomethionine. 2-Oxo-5-methylthiopentanoic acid + L-Amino acid <=> Homomethionine + 2-Oxo acid (R08622, EC 2.6.1.-). Catalysed by branched-chain amino acid aminotransferase: TIB1ST10_07045.
Links 2-Oxo-6-methylthiohexanoic acid and Dihomomethionine. 2-Oxo-6-methylthiohexanoic acid + L-Amino acid <=> Dihomomethionine + 2-Oxo acid (R08626, EC 2.6.1.-). Catalysed by branched-chain amino acid aminotransferase: TIB1ST10_07045.

Modules complete in this genome:
Citrate cycle, first carbon oxidation, oxaloacetate => 2-oxoglutarate (M00010)
Citrate cycle, second carbon oxidation, 2-oxoglutarate => oxaloacetate (M00011)
Pyruvate oxidation, pyruvate => acetyl-CoA (M00307)
